Histidine metabolism in Mobiluncus holmesii ATCC 35242
Subsystem of 887899.3 (emmamglass/ProbioticsAndWomensHealth), a genome-scale metabolic model of Mobiluncus holmesii ATCC 35242. It holds 10 reactions and 11 genes.
The model file names no subsystems; reactions are grouped by the subsystem or pathway that their identifiers have in BiGG, VMH, KEGG or MetaCyc, so a group may be only a fragment of its pathway.
The model names genes by KEGG entries, such as mcu:HMPREF0573_11698. These are probably homologs, not this organism's own genes.

1. Phosphoribosyladenosine Triphosphate:Pyrophosphate Phosphoribosyltransferase (rxn19213_c), EC 2.4.2.17
   ATP + PRPP -> PPi + H+ + Phosphoribosyl-ATP  (cytosol)
   Genes: mcu:HMPREF0573_11698

2. Phosphoribosyl-Atp Pyrophosphatase (rxn19898_c), EC 3.6.1.31
   Phosphoribosyl-ATP + H2O -> Phosphoribosyl-AMP + PPi + 2 H+  (cytosol)
   Genes: mcu:HMPREF0573_11699

3. 1-(5-phospho-D-ribosyl)-AMP 1,6-hydrolase (rxn30697_c), EC 3.5.4.19
   H2O + Phosphoribosyl-AMP <-> phosphoribosylformiminoaicar-phosphate  (cytosol)
   Genes: mcu:HMPREF0573_11660

4. 1-(5-Phosphoribosyl)-5-[(5-Phosphoribosylamino)Methylideneamino]Imidazole-4-Carboxamide Ketol-Isomerase (rxn20608_c), EC 5.3.1.16
   phosphoribosylformiminoaicar-phosphate <-> phosphoribulosylformimino-AICAR-phosphate  (cytosol)
   Genes: ote:Oter_2745

5. GLUTAMIDOTRANS-RXN (rxn19830_c), EC 2.4.2.-, 4.1.3.-, 4.3.2.10
   L-Glutamine + phosphoribulosylformimino-AICAR-phosphate -> D-erythro-imidazol-glycerol-phosphate + L-Glutamate + H+ + AICAR  (cytosol)
   Genes: rsy:RSUY_05230 or mcu:HMPREF0573_11849 or mcu:HMPREF0573_11659

6. 5-Amino-2-oxopentanoate:2-oxoglutarate aminotransferase (rxn38148_c), EC 2.6.1.9
   imidazole acetol-phosphate + L-Glutamate <-> L-histidinol-phosphate + 2-Oxoglutarate  (cytosol)
   Genes: mcu:HMPREF0573_11852

7. HISTIDPHOS-RXN (rxn30698_c), EC 3.1.3.15
   H2O + L-histidinol-phosphate -> L-Histidinol + Phosphate  (cytosol)
   Genes: mcu:HMPREF0573_10396

8. Histidinol dehydrogenase (rxn19896_c), EC 1.1.1.23
   NAD + L-Histidinol <-> NADH + H+ + L-Histidinal  (cytosol)
   Genes: mcu:HMPREF0573_11853

9. Histidinal dehydrogenase (rxn19892_c), EC 1.1.1.23
   L-Histidinal + H2O + NAD <-> L-Histidine + NADH + 2 H+  (cytosol)
   Genes: mcu:HMPREF0573_11853

10. D-erythro-1-(Imidazol-4-yl)glycerol 3-phosphate hydro-lyase (rxn30708_c), EC 4.2.1.19
   D-erythro-imidazol-glycerol-phosphate -> H2O + imidazole acetol-phosphate  (cytosol)
   Genes: mcu:HMPREF0573_11851